A KEGG organism pathway
Organism: Neisseria mucosa ATCC 19696 (Prokaryotes > Bacteria > Betaproteobacteria > Neisseria)
Derived from the reference map by orthology, which does not show that the pathway is active here.

[Reaction sequence 1]
1) Pyruvate => (S)-2-Acetolactate. (S)-2-Acetolactate + CO2 <=> 2 Pyruvate (R00226, EC 2.2.1.6). Catalysed by acetolactate synthase I/II/III large subunit: ilvB (NM96_09260); acetolactate synthase I/III small subunit: NM96_09265.
2) (S)-2-Acetolactate <=> 3-Hydroxy-3-methyl-2-oxobutanoic acid (R05071, EC 1.1.1.86). Catalysed by ketol-acid reductoisomerase: NM96_09275.
3) 3-Hydroxy-3-methyl-2-oxobutanoic acid => (R)-2,3-Dihydroxy-3-methylbutanoate. (R)-2,3-Dihydroxy-3-methylbutanoate + NADP+ <=> 3-Hydroxy-3-methyl-2-oxobutanoic acid + NADPH + H+ (R04440, EC 1.1.1.86). Catalysed by ketol-acid reductoisomerase: NM96_09275.
  Alternative to steps 2-3: (S)-2-Acetolactate => (R)-2,3-Dihydroxy-3-methylbutanoate. (R)-2,3-Dihydroxy-3-methylbutanoate + NADP+ <=> (S)-2-Acetolactate + NADPH + H+ (R04439, EC 1.1.1.86). Catalysed by ketol-acid reductoisomerase: NM96_09275.
4) (R)-2,3-Dihydroxy-3-methylbutanoate => 3-Methyl-2-oxobutanoic acid. (R)-2,3-Dihydroxy-3-methylbutanoate <=> 3-Methyl-2-oxobutanoic acid + H2O (R04441, EC 4.2.1.9). Catalysed by dihydroxy-acid dehydratase: NM96_03090.
5) 3-Methyl-2-oxobutanoic acid <=> L-Valine. L-Valine + 2-Oxoglutarate <=> 3-Methyl-2-oxobutanoic acid + L-Glutamate (R01214, EC 2.6.1.42). Catalysed by branched-chain amino acid aminotransferase: NM96_00485.
6) New starting compound: 2-Oxobutanoate => (S)-2-Aceto-2-hydroxybutanoate. Pyruvate + 2-Oxobutanoate <=> (S)-2-Aceto-2-hydroxybutanoate + CO2 (R08648, EC 2.2.1.6). Catalysed by acetolactate synthase I/II/III large subunit: ilvB; acetolactate synthase I/III small subunit: NM96_09265.
7) (S)-2-Aceto-2-hydroxybutanoate <=> (R)-3-Hydroxy-3-methyl-2-oxopentanoate (R05069, EC 1.1.1.86). Catalysed by ketol-acid reductoisomerase: NM96_09275.
8) (R)-3-Hydroxy-3-methyl-2-oxopentanoate => (R)-2,3-Dihydroxy-3-methylpentanoate. (R)-2,3-Dihydroxy-3-methylpentanoate + NADP+ <=> (R)-3-Hydroxy-3-methyl-2-oxopentanoate + NADPH + H+ (R05068, EC 1.1.1.86). Catalysed by ketol-acid reductoisomerase: NM96_09275.
9) (R)-2,3-Dihydroxy-3-methylpentanoate => (S)-3-Methyl-2-oxopentanoic acid. (R)-2,3-Dihydroxy-3-methylpentanoate <=> (S)-3-Methyl-2-oxopentanoic acid + H2O (R05070, EC 4.2.1.9). Catalysed by dihydroxy-acid dehydratase: NM96_03090.
10) (S)-3-Methyl-2-oxopentanoic acid <=> L-Isoleucine. L-Isoleucine + 2-Oxoglutarate <=> (S)-3-Methyl-2-oxopentanoic acid + L-Glutamate (R02199, EC 2.6.1.42). Catalysed by branched-chain amino acid aminotransferase: NM96_00485.

[Reaction sequence 2]
1) L-Aspartate => 4-Phospho-L-aspartate. ATP + L-Aspartate <=> ADP + 4-Phospho-L-aspartate (R00480, EC 2.7.2.4). Catalysed by aspartate kinase: NM96_02275.
2) 4-Phospho-L-aspartate => L-Aspartate 4-semialdehyde. L-Aspartate 4-semialdehyde + Orthophosphate + NADP+ <=> 4-Phospho-L-aspartate + NADPH + H+ (R02291, EC 1.2.1.11). Catalysed by aspartate-semialdehyde dehydrogenase: asd (NM96_09410).
3) L-Aspartate 4-semialdehyde => (2S,4S)-4-Hydroxy-2,3,4,5-tetrahydrodipicolinate. L-Aspartate 4-semialdehyde + Pyruvate <=> (2S,4S)-4-Hydroxy-2,3,4,5-tetrahydrodipicolinate + H2O (R10147, EC 4.3.3.7). Catalysed by 4-hydroxy-tetrahydrodipicolinate synthase: NM96_01920.
4) (2S,4S)-4-Hydroxy-2,3,4,5-tetrahydrodipicolinate => 2,3,4,5-Tetrahydrodipicolinate. 2,3,4,5-Tetrahydrodipicolinate + NAD+ + H2O <=> (2S,4S)-4-Hydroxy-2,3,4,5-tetrahydrodipicolinate + NADH + H+ (R04198, EC 1.17.1.8). Catalysed by 4-hydroxy-tetrahydrodipicolinate reductase: NM96_10690. Alternatively: 2,3,4,5-Tetrahydrodipicolinate + NADP+ + H2O <=> (2S,4S)-4-Hydroxy-2,3,4,5-tetrahydrodipicolinate + NADPH + H+ (R04199, EC 1.17.1.8). Catalysed by 4-hydroxy-tetrahydrodipicolinate reductase: NM96_10690.
5) 2,3,4,5-Tetrahydrodipicolinate => N-Succinyl-2-L-amino-6-oxoheptanedioate. Succinyl-CoA + 2,3,4,5-Tetrahydrodipicolinate + H2O <=> CoA + N-Succinyl-2-L-amino-6-oxoheptanedioate (R04365, EC 2.3.1.117). Catalysed by 2,3,4,5-tetrahydropyridine-2,6-dicarboxylate N-succinyltransferase: dapD (NM96_09645).
6) N-Succinyl-2-L-amino-6-oxoheptanedioate => N-Succinyl-LL-2,6-diaminoheptanedioate. N-Succinyl-LL-2,6-diaminoheptanedioate + 2-Oxoglutarate <=> N-Succinyl-2-L-amino-6-oxoheptanedioate + L-Glutamate (R04475, EC 2.6.1.17). Catalysed by acetylornithine/N-succinyldiaminopimelate aminotransferase: NM96_03965; N-succinyldiaminopimelate aminotransferase: NM96_02545.
7) N-Succinyl-LL-2,6-diaminoheptanedioate => LL-2,6-Diaminoheptanedioate. N-Succinyl-LL-2,6-diaminoheptanedioate + H2O <=> Succinate + LL-2,6-Diaminoheptanedioate (R02734, EC 3.5.1.18). Catalysed by succinyl-diaminopimelate desuccinylase: dapE (NM96_07325).
8) LL-2,6-Diaminoheptanedioate <=> meso-2,6-Diaminoheptanedioate (R02735, EC 5.1.1.7). Catalysed by diaminopimelate epimerase: NM96_07005.
9) meso-2,6-Diaminoheptanedioate => L-Lysine. meso-2,6-Diaminoheptanedioate <=> L-Lysine + CO2 (R00451, EC 4.1.1.20). Catalysed by diaminopimelate decarboxylase: lysA (NM96_07710).

[Reaction sequence 3]
1) Phosphoenolpyruvate + D-Erythrose 4-phosphate => 2-Dehydro-3-deoxy-D-arabino-heptonate 7-phosphate. Phosphoenolpyruvate + D-Erythrose 4-phosphate + H2O <=> 2-Dehydro-3-deoxy-D-arabino-heptonate 7-phosphate + Orthophosphate (R01826, EC 2.5.1.54). Catalysed by 3-deoxy-7-phosphoheptulonate synthase: NM96_00250; 3-deoxy-7-phosphoheptulonate synthase: NM96_01520.
2) 2-Dehydro-3-deoxy-D-arabino-heptonate 7-phosphate => 3-Dehydroquinate. 2-Dehydro-3-deoxy-D-arabino-heptonate 7-phosphate <=> 3-Dehydroquinate + Orthophosphate (R03083, EC 4.2.3.4). Catalysed by 3-dehydroquinate synthase: NM96_13150.
3) 3-Dehydroquinate => 3-Dehydroshikimate. 3-Dehydroquinate <=> 3-Dehydroshikimate + H2O (R03084, EC 4.2.1.10). Catalysed by 3-dehydroquinate dehydratase I: NM96_02755.
4) 3-Dehydroshikimate => Shikimate. Shikimate + NADP+ <=> 3-Dehydroshikimate + NADPH + H+ (R02413, EC 1.1.1.25). Catalysed by shikimate dehydrogenase: NM96_08190.
5) Shikimate => Shikimate 3-phosphate. ATP + Shikimate <=> ADP + Shikimate 3-phosphate (R02412, EC 2.7.1.71). Catalysed by shikimate kinase: NM96_13145.
6) Shikimate 3-phosphate => 5-O-(1-Carboxyvinyl)-3-phosphoshikimate. Phosphoenolpyruvate + Shikimate 3-phosphate <=> Orthophosphate + 5-O-(1-Carboxyvinyl)-3-phosphoshikimate (R03460, EC 2.5.1.19). Catalysed by 3-phosphoshikimate 1-carboxyvinyltransferase: aroA (NM96_03980).
7) 5-O-(1-Carboxyvinyl)-3-phosphoshikimate => Chorismate. 5-O-(1-Carboxyvinyl)-3-phosphoshikimate <=> Chorismate + Orthophosphate (R01714, EC 4.2.3.5). Catalysed by chorismate synthase: aroC (NM96_07255).

[Reaction sequence 4 (genes listed for only part of it)]
1) 5-Phospho-alpha-D-ribose 1-diphosphate => 1-(5-Phospho-D-ribosyl)-ATP. 1-(5-Phospho-D-ribosyl)-ATP + Diphosphate <=> ATP + 5-Phospho-alpha-D-ribose 1-diphosphate (R01071, EC 2.4.2.17). Catalysed by ATP phosphoribosyltransferase: NM96_01620; ATP phosphoribosyltransferase regulatory subunit: NM96_04065.
2) 1-(5-Phospho-D-ribosyl)-ATP => Phosphoribosyl-AMP. 1-(5-Phospho-D-ribosyl)-ATP + H2O <=> Phosphoribosyl-AMP + Diphosphate (R04035, EC 3.6.1.31). Catalysed by phosphoribosyl-ATP pyrophosphohydrolase: NM96_07610.
3) Phosphoribosyl-AMP => 5-(5-Phospho-D-ribosylaminoformimino)-1-(5-phosphoribosyl)-imidazole-4-carboxamide. Phosphoribosyl-AMP + H2O <=> 5-(5-Phospho-D-ribosylaminoformimino)-1-(5-phosphoribosyl)-imidazole-4-carboxamide (R04037, EC 3.5.4.19). Catalysed by phosphoribosyl-AMP cyclohydrolase: NM96_07615.
4) 5-(5-Phospho-D-ribosylaminoformimino)-1-(5-phosphoribosyl)-imidazole-4-carboxamide <=> N-(5'-Phospho-D-1'-ribulosylformimino)-5-amino-1-(5''-phospho-D-ribosyl)-4-imidazolecarboxamide (R04640, EC 5.3.1.16). Catalysed by phosphoribosylformimino-5-aminoimidazole carboxamide ribotide isomerase: NM96_07630.
5) N-(5'-Phospho-D-1'-ribulosylformimino)-5-amino-1-(5''-phospho-D-ribosyl)-4-imidazolecarboxamide => D-erythro-1-(Imidazol-4-yl)glycerol 3-phosphate. N-(5'-Phospho-D-1'-ribulosylformimino)-5-amino-1-(5''-phospho-D-ribosyl)-4-imidazolecarboxamide + L-Glutamine <=> D-erythro-1-(Imidazol-4-yl)glycerol 3-phosphate + 1-(5'-Phosphoribosyl)-5-amino-4-imidazolecarboxamide + L-Glutamate (R04558, EC 4.3.2.10). Catalysed by imidazole glycerol-phosphate synthase subunit HisF: NM96_07620; imidazole glycerol-phosphate synthase subunit HisH: NM96_07635.
6) D-erythro-1-(Imidazol-4-yl)glycerol 3-phosphate => 3-(Imidazol-4-yl)-2-oxopropyl phosphate. D-erythro-1-(Imidazol-4-yl)glycerol 3-phosphate <=> 3-(Imidazol-4-yl)-2-oxopropyl phosphate + H2O (R03457, EC 4.2.1.19). Catalysed by imidazoleglycerol-phosphate dehydratase: NM96_09175.
7) 3-(Imidazol-4-yl)-2-oxopropyl phosphate => L-Histidinol phosphate. L-Histidinol phosphate + 2-Oxoglutarate <=> 3-(Imidazol-4-yl)-2-oxopropyl phosphate + L-Glutamate (R03243, EC 2.6.1.9). Catalysed by histidinol-phosphate aminotransferase: NM96_09180.
8) L-Histidinol phosphate => L-Histidinol. Reaction R03013. No gene is listed for this step.
9) L-Histidinol => L-Histidinal. L-Histidinol + NAD+ <=> L-Histidinal + NADH + H+ (R03012, EC 1.1.1.23). Catalysed by histidinol dehydrogenase: hisD (NM96_01610).
10) L-Histidinal => L-Histidine. L-Histidinal + H2O + NAD+ <=> L-Histidine + NADH + H+ (R01163, EC 1.1.1.23). Catalysed by histidinol dehydrogenase: hisD.

[Reaction sequence 5]
1) Chorismate => Anthranilate. Chorismate + Ammonia <=> Anthranilate + Pyruvate + H2O (R00985, EC 4.1.3.27). Catalysed by anthranilate synthase component I: NM96_03985; anthranilate synthase component II: NM96_04870. Alternatively: Chorismate + L-Glutamine <=> Anthranilate + Pyruvate + L-Glutamate (R00986, EC 4.1.3.27). Catalysed by anthranilate synthase component I: NM96_03985; anthranilate synthase component II: NM96_04870.
2) Anthranilate => N-(5-Phospho-D-ribosyl)anthranilate. N-(5-Phospho-D-ribosyl)anthranilate + Diphosphate <=> Anthranilate + 5-Phospho-alpha-D-ribose 1-diphosphate (R01073, EC 2.4.2.18). Catalysed by anthranilate phosphoribosyltransferase: trpD (NM96_04865).
3) N-(5-Phospho-D-ribosyl)anthranilate <=> 1-(2-Carboxyphenylamino)-1-deoxy-D-ribulose 5-phosphate (R03509, EC 5.3.1.24). Catalysed by phosphoribosylanthranilate isomerase: NM96_08315.
4) 1-(2-Carboxyphenylamino)-1-deoxy-D-ribulose 5-phosphate => Indoleglycerol phosphate. 1-(2-Carboxyphenylamino)-1-deoxy-D-ribulose 5-phosphate <=> Indoleglycerol phosphate + CO2 + H2O (R03508, EC 4.1.1.48). Catalysed by indole-3-glycerol phosphate synthase: NM96_10695.
5) Indoleglycerol phosphate => L-Tryptophan. L-Serine + Indoleglycerol phosphate <=> L-Tryptophan + D-Glyceraldehyde 3-phosphate + H2O (R02722, EC 4.2.1.20). Catalysed by tryptophan synthase alpha chain: NM96_01705; tryptophan synthase beta chain: trpB (NM96_08085).

[Reaction sequence 6]
1) Glycerone phosphate <=> D-Glyceraldehyde 3-phosphate. D-Glyceraldehyde 3-phosphate <=> Glycerone phosphate (R01015, EC 5.3.1.1). Catalysed by triosephosphate isomerase (TIM): NM96_10130.
2) D-Glyceraldehyde 3-phosphate <=> 3-Phospho-D-glyceroyl phosphate. D-Glyceraldehyde 3-phosphate + Orthophosphate + NAD+ <=> 3-Phospho-D-glyceroyl phosphate + NADH + H+ (R01061, EC 1.2.1.12). Catalysed by glyceraldehyde 3-phosphate dehydrogenase (phosphorylating): gap (NM96_07660), gap (NM96_11320).
3) 3-Phospho-D-glyceroyl phosphate <=> 3-Phospho-D-glycerate. ATP + 3-Phospho-D-glycerate <=> ADP + 3-Phospho-D-glyceroyl phosphate (R01512, EC 2.7.2.3). Catalysed by phosphoglycerate kinase: pgk (NM96_11705).
4) 3-Phospho-D-glycerate <=> 2-Phospho-D-glycerate. 2-Phospho-D-glycerate <=> 3-Phospho-D-glycerate (R01518, EC 5.4.2.11). Catalysed by 2,3-bisphosphoglycerate-dependent phosphoglycerate mutase: NM96_08460.
5) 2-Phospho-D-glycerate <=> Phosphoenolpyruvate. 2-Phospho-D-glycerate <=> Phosphoenolpyruvate + H2O (R00658, EC 4.2.1.11). Catalysed by enolase 1/2/3: NM96_04615.
6) Phosphoenolpyruvate => Pyruvate. ATP + Pyruvate <=> ADP + Phosphoenolpyruvate (R00200, EC 2.7.1.40). Catalysed by pyruvate kinase: pyk (NM96_12050).

[Reaction sequence 7]
1) L-Aspartate => 4-Phospho-L-aspartate. Reaction R00480 (NM96_02275), as in step 1 of reaction sequence 2.
2) 4-Phospho-L-aspartate => L-Aspartate 4-semialdehyde. Reaction R02291 (asd), as in step 2 of reaction sequence 2.
3) L-Aspartate 4-semialdehyde => L-Homoserine. L-Homoserine + NAD+ <=> L-Aspartate 4-semialdehyde + NADH + H+ (R01773, EC 1.1.1.3). Catalysed by homoserine dehydrogenase: NM96_06195. Alternatively: L-Homoserine + NADP+ <=> L-Aspartate 4-semialdehyde + NADPH + H+ (R01775, EC 1.1.1.3). Catalysed by homoserine dehydrogenase: NM96_06195.
4) L-Homoserine => O-Phospho-L-homoserine. ATP + L-Homoserine <=> ADP + O-Phospho-L-homoserine (R01771, EC 2.7.1.39). Catalysed by homoserine kinase type II: thrB (NM96_01330).
5) O-Phospho-L-homoserine => L-Threonine. O-Phospho-L-homoserine + H2O <=> L-Threonine + Orthophosphate (R01466, EC 4.2.3.1). Catalysed by threonine synthase: NM96_06115.

[Reaction sequence 8]
1) L-Glutamate => N-Acetyl-L-glutamate. Acetyl-CoA + L-Glutamate <=> CoA + N-Acetyl-L-glutamate (R00259, EC 2.3.1.1). Catalysed by glutamate N-acetyltransferase / amino-acid N-acetyltransferase: argJ (NM96_10555); amino-acid N-acetyltransferase: argA (NM96_12390).
2) N-Acetyl-L-glutamate => N-Acetyl-L-glutamate 5-phosphate. ATP + N-Acetyl-L-glutamate <=> ADP + N-Acetyl-L-glutamate 5-phosphate (R02649, EC 2.7.2.8). Catalysed by acetylglutamate kinase: argB (NM96_03560).
3) N-Acetyl-L-glutamate 5-phosphate => N-Acetyl-L-glutamate 5-semialdehyde. N-Acetyl-L-glutamate 5-semialdehyde + Orthophosphate + NADP+ <=> N-Acetyl-L-glutamate 5-phosphate + NADPH + H+ (R03443, EC 1.2.1.38). Catalysed by N-acetyl-gamma-glutamyl-phosphate reductase: NM96_13165.
4) N-Acetyl-L-glutamate 5-semialdehyde => N-Acetylornithine. N-Acetylornithine + 2-Oxoglutarate <=> N-Acetyl-L-glutamate 5-semialdehyde + L-Glutamate (R02283, EC 2.6.1.11). Catalysed by acetylornithine/N-succinyldiaminopimelate aminotransferase: NM96_03965.
5) N-Acetylornithine => L-Ornithine. N-Acetylornithine + L-Glutamate <=> L-Ornithine + N-Acetyl-L-glutamate (R02282, EC 2.3.1.35). Catalysed by glutamate N-acetyltransferase / amino-acid N-acetyltransferase: argJ.

[Reaction sequence 9]
1) D-Fructose 6-phosphate + D-Glyceraldehyde 3-phosphate <=> D-Erythrose 4-phosphate + D-Xylulose 5-phosphate (R01067, EC 2.2.1.1). Catalysed by transketolase: tkt (NM96_06550).
2) D-Erythrose 4-phosphate + D-Fructose 6-phosphate <=> Sedoheptulose 7-phosphate + D-Glyceraldehyde 3-phosphate. Sedoheptulose 7-phosphate + D-Glyceraldehyde 3-phosphate <=> D-Erythrose 4-phosphate + D-Fructose 6-phosphate (R08575, EC 2.2.1.2). Catalysed by transaldolase: tal (NM96_07125).
3) Sedoheptulose 7-phosphate + D-Glyceraldehyde 3-phosphate <=> D-Ribose 5-phosphate + D-Xylulose 5-phosphate (R01641, EC 2.2.1.1). Catalysed by transketolase: tkt.
4) D-Xylulose 5-phosphate <=> D-Ribulose 5-phosphate. D-Ribulose 5-phosphate <=> D-Xylulose 5-phosphate (R01529, EC 5.1.3.1). Catalysed by ribulose-phosphate 3-epimerase: NM96_04055.
5) D-Ribulose 5-phosphate <=> D-Ribose 5-phosphate. D-Ribose 5-phosphate <=> D-Ribulose 5-phosphate (R01056, EC 5.3.1.6). Catalysed by ribose 5-phosphate isomerase A: NM96_03100; ribose 5-phosphate isomerase B: NM96_10620.

[Reaction sequence 10]
1) Chorismate <=> Prephenate (R01715, EC 5.4.99.5). Catalysed by chorismate mutase / prephenate dehydratase: NM96_07800.
2) Prephenate => Phenylpyruvate. Prephenate <=> Phenylpyruvate + H2O + CO2 (R01373, EC 4.2.1.51). Catalysed by chorismate mutase / prephenate dehydratase: NM96_07800.
3) Phenylpyruvate => L-Phenylalanine. L-Phenylalanine + 2-Oxoglutarate <=> Phenylpyruvate + L-Glutamate (R00694, EC 2.6.1.1, 2.6.1.57, 2.6.1.9). Catalysed by aspartate aminotransferase: NM96_09765; histidinol-phosphate aminotransferase: NM96_09180; aromatic-amino-acid transaminase: NM96_00930.

[Reaction sequence 11]
1) Chorismate => Prephenate. Reaction R01715 (NM96_07800), as in step 1 of reaction sequence 10.
2) Prephenate => 3-(4-Hydroxyphenyl)pyruvate. Prephenate + NAD+ <=> 3-(4-Hydroxyphenyl)pyruvate + CO2 + NADH + H+ (R01728, EC 1.3.1.12). Catalysed by prephenate dehydrogenase: NM96_00520.
3) 3-(4-Hydroxyphenyl)pyruvate => L-Tyrosine. L-Tyrosine + 2-Oxoglutarate <=> 3-(4-Hydroxyphenyl)pyruvate + L-Glutamate (R00734, EC 2.6.1.1, 2.6.1.57, 2.6.1.9). Catalysed by aspartate aminotransferase: NM96_09765; histidinol-phosphate aminotransferase: NM96_09180; aromatic-amino-acid transaminase: NM96_00930.

[Reaction sequence 12]
1) Oxaloacetate + Acetyl-CoA => Citrate. Citrate + CoA <=> Acetyl-CoA + H2O + Oxaloacetate (R00351, EC 2.3.3.1, 2.3.3.5). Catalysed by citrate synthase: gltA (NM96_06950); 2-methylcitrate synthase: NM96_13335.
2) Citrate => Isocitrate. Citrate <=> cis-Aconitate + H2O (R01325, EC 4.2.1.3). Catalysed by aconitate hydratase 2 / 2-methylisocitrate dehydratase: acnB (NM96_01525). Then: Isocitrate <=> cis-Aconitate + H2O (R01900, EC 4.2.1.3). Catalysed by aconitate hydratase 2 / 2-methylisocitrate dehydratase: acnB. Alternatively: Citrate <=> Isocitrate (R01324, EC 4.2.1.3). Catalysed by aconitate hydratase 2 / 2-methylisocitrate dehydratase: acnB.
3) Isocitrate => 2-Oxoglutarate. Isocitrate + NADP+ <=> Oxalosuccinate + NADPH + H+ (R01899, EC 1.1.1.42). Catalysed by isocitrate dehydrogenase: NM96_01290. Then: Oxalosuccinate <=> 2-Oxoglutarate + CO2 (R00268, EC 1.1.1.42). Catalysed by isocitrate dehydrogenase: NM96_01290. Alternatively: Isocitrate + NADP+ <=> 2-Oxoglutarate + CO2 + NADPH + H+ (R00267, EC 1.1.1.42). Catalysed by isocitrate dehydrogenase: NM96_01290.

[Reaction sequence 13]
1) L-Glutamate => L-Glutamyl 5-phosphate. ATP + L-Glutamate <=> ADP + L-Glutamyl 5-phosphate (R00239, EC 2.7.2.11). Catalysed by glutamate 5-kinase: NM96_10950.
2) L-Glutamyl 5-phosphate => L-Glutamate 5-semialdehyde. L-Glutamate 5-semialdehyde + Orthophosphate + NADP+ <=> L-Glutamyl 5-phosphate + NADPH + H+ (R03313, EC 1.2.1.41). Catalysed by glutamate-5-semialdehyde dehydrogenase: NM96_02025.
3) L-Glutamate 5-semialdehyde => (S)-1-Pyrroline-5-carboxylate. L-Glutamate 5-semialdehyde <=> (S)-1-Pyrroline-5-carboxylate + H2O (R03314). Non-enzymatic.
4) (S)-1-Pyrroline-5-carboxylate => L-Proline. L-Proline + NADP+ <=> (S)-1-Pyrroline-5-carboxylate + NADPH + H+ (R01251, EC 1.5.1.2). Catalysed by pyrroline-5-carboxylate reductase: NM96_11915.

[Reaction sequence 14]
1) Carbamoyl phosphate + L-Ornithine => L-Citrulline. Carbamoyl phosphate + L-Ornithine <=> Orthophosphate + L-Citrulline (R01398, EC 2.1.3.3). Catalysed by ornithine carbamoyltransferase: argF (NM96_07315).
2) L-Citrulline + L-Aspartate => N-(L-Arginino)succinate. ATP + L-Citrulline + L-Aspartate <=> AMP + Diphosphate + N-(L-Arginino)succinate (R01954, EC 6.3.4.5). Catalysed by argininosuccinate synthase: NM96_12785.
3) N-(L-Arginino)succinate => L-Arginine + Fumarate. N-(L-Arginino)succinate <=> Fumarate + L-Arginine (R01086, EC 4.3.2.1). Catalysed by argininosuccinate lyase: argH (NM96_02305).

[Reaction sequence 15]
1) L-Serine => O-Acetyl-L-serine. L-Serine + Acetyl-CoA <=> O-Acetyl-L-serine + CoA (R00586, EC 2.3.1.30). Catalysed by serine O-acetyltransferase: cysE (NM96_09320).
2) O-Acetyl-L-serine + Hydrogen sulfide => L-Cysteine. O-Acetyl-L-serine + Hydrogen sulfide <=> L-Cysteine + Acetate (R00897, EC 2.5.1.47). Catalysed by cysteine synthase: cysK (NM96_06995).

[Reaction sequence 16 (genes listed for only part of it)]
1) L-Aspartate => 4-Phospho-L-aspartate. Reaction R00480 (NM96_02275), as in step 1 of reaction sequence 2.
2) 4-Phospho-L-aspartate => L-Aspartate 4-semialdehyde. Reaction R02291 (asd), as in step 2 of reaction sequence 2.
3) L-Aspartate 4-semialdehyde => L-Homoserine. Reaction R01773 (NM96_06195), as in step 3 of reaction sequence 7. Alternatively: Reaction R01775 (NM96_06195), as in step 3 of reaction sequence 7.
4) L-Homoserine => O-Succinyl-L-homoserine. Succinyl-CoA + L-Homoserine <=> CoA + O-Succinyl-L-homoserine (R01777, EC 2.3.1.46). Catalysed by homoserine O-acetyltransferase/O-succinyltransferase: NM96_03305.
5) O-Succinyl-L-homoserine => L-Cystathionine. O-Succinyl-L-homoserine + L-Cysteine <=> L-Cystathionine + Succinate (R03260, EC 2.5.1.48). Catalysed by cystathionine gamma-synthase: NM96_04780.
6) From the product of step 3: L-Homoserine => O-Phospho-L-homoserine. Reaction R01771 (thrB), as in step 4 of reaction sequence 7.
7) O-Phospho-L-homoserine => L-Cystathionine. Reaction R13363. No gene is listed for this step.
8) L-Cystathionine => L-Homocysteine. Reaction R01286. No gene is listed for this step.
9) L-Homocysteine => L-Methionine. 5-Methyltetrahydropteroyltri-L-glutamate + L-Homocysteine <=> Tetrahydropteroyltri-L-glutamate + L-Methionine (R04405, EC 2.1.1.14). Catalysed by 5-methyltetrahydropteroyltriglutamate--homocysteine methyltransferase: NM96_02975.

[Reaction sequence 17 (genes listed for only part of it)]
1) Pyruvate => (R)-2-Methylmalate. Reaction R07399. No gene is listed for this step.
2) (R)-2-Methylmalate => 2-Methylmaleate. (R)-2-Methylmalate <=> 2-Methylmaleate + H2O (R03896, EC 4.2.1.35). Catalysed by 3-isopropylmalate/(R)-2-methylmalate dehydratase large subunit: leuC (NM96_05890); 3-isopropylmalate/(R)-2-methylmalate dehydratase small subunit: leuD (NM96_05910).
3) 2-Methylmaleate => D-erythro-3-Methylmalate. 2-Methylmaleate + H2O <=> D-erythro-3-Methylmalate (R03898, EC 4.2.1.35). Catalysed by 3-isopropylmalate/(R)-2-methylmalate dehydratase large subunit: leuC; 3-isopropylmalate/(R)-2-methylmalate dehydratase small subunit: leuD.
4) D-erythro-3-Methylmalate => 2-Oxobutanoate. 2-Oxobutanoate + CO2 + NADH + H+ <=> D-erythro-3-Methylmalate + NAD+ (R00994, EC 1.1.1.85). Catalysed by 3-isopropylmalate dehydrogenase: leuB (NM96_05930).

[Reaction sequence 18 (genes listed for only part of it)]
1) L-Methionine => S-Adenosyl-L-methionine. Orthophosphate + Diphosphate + S-Adenosyl-L-methionine <=> ATP + L-Methionine + H2O (R00177, EC 2.5.1.6). Catalysed by S-adenosylmethionine synthetase: NM96_08435.
2) S-Adenosyl-L-methionine => S-Adenosyl-L-homocysteine. Reaction R10404. No gene is listed for this step.
3) S-Adenosyl-L-homocysteine => S-Ribosyl-L-homocysteine. S-Adenosyl-L-homocysteine + H2O <=> S-Ribosyl-L-homocysteine + Adenine (R00194, EC 3.2.2.9). Catalysed by adenosylhomocysteine nucleosidase: NM96_03760.
4) S-Ribosyl-L-homocysteine => L-Homocysteine. S-Ribosyl-L-homocysteine <=> (S)-4,5-Dihydroxypentane-2,3-dione + L-Homocysteine (R01291, EC 4.4.1.21). Catalysed by S-ribosylhomocysteine lyase: NM96_07690.
5) L-Homocysteine => L-Cystathionine. Reaction R10305. No gene is listed for this step.
6) L-Cystathionine => L-Cysteine. Reaction R01001. No gene is listed for this step.

[Reaction sequence 19 (genes listed for only part of it)]
1) 3-Phospho-D-glycerate <=> 3-Phosphonooxypyruvate. Reaction R01513. No gene is listed for this step.
2) 3-Phosphonooxypyruvate <=> O-Phospho-L-serine. O-Phospho-L-serine + 2-Oxoglutarate <=> 3-Phosphonooxypyruvate + L-Glutamate (R04173, EC 2.6.1.52). Catalysed by phosphoserine aminotransferase: NM96_07215.
3) O-Phospho-L-serine => L-Serine. O-Phospho-L-serine + H2O <=> L-Serine + Orthophosphate (R00582, EC 3.1.3.3). Catalysed by phosphoserine phosphatase: serB (NM96_01035).

[Further reactions]
  L-Threonine => 2-Oxobutanoate. L-Threonine <=> 2-Oxobutanoate + Ammonia (R00996, EC 4.3.1.19). Catalysed by threonine dehydratase: ilvA (NM96_03830).
  D-Fructose 1,6-bisphosphate <=> D-Glyceraldehyde 3-phosphate. D-Fructose 1,6-bisphosphate <=> Glycerone phosphate + D-Glyceraldehyde 3-phosphate (R01068, EC 4.1.2.13). Catalysed by fructose-bisphosphate aldolase, class II: NM96_10590.
  Prephenate => L-Arogenate. Oxaloacetate + L-Arogenate <=> L-Aspartate + Prephenate (R01731, EC 2.6.1.57). Catalysed by aromatic-amino-acid transaminase: NM96_00930.
  L-Arogenate => L-Phenylalanine. L-Arogenate <=> L-Phenylalanine + H2O + CO2 (R00691, EC 4.2.1.51). Catalysed by chorismate mutase / prephenate dehydratase: NM96_07800.
  D-Ribose 5-phosphate => 5-Phospho-alpha-D-ribose 1-diphosphate. ATP + D-Ribose 5-phosphate <=> AMP + 5-Phospho-alpha-D-ribose 1-diphosphate (R01049, EC 2.7.6.1). Catalysed by ribose-phosphate pyrophosphokinase: NM96_07410.
  3-Methyl-2-oxobutanoic acid => alpha-Isopropylmalate. alpha-Isopropylmalate + CoA <=> Acetyl-CoA + 3-Methyl-2-oxobutanoic acid + H2O (R01213, EC 2.3.3.13). Catalysed by 2-isopropylmalate synthase: NM96_04145.
  alpha-Isopropylmalate => (2R,3S)-3-Isopropylmalate. (2R,3S)-3-Isopropylmalate <=> alpha-Isopropylmalate (R10170, EC 4.2.1.33). Catalysed by 3-isopropylmalate/(R)-2-methylmalate dehydratase large subunit: leuC; 3-isopropylmalate/(R)-2-methylmalate dehydratase small subunit: leuD.
  (2R,3S)-3-Isopropylmalate => 4-Methyl-2-oxopentanoate. (2R,3S)-3-Isopropylmalate + NAD+ <=> 4-Methyl-2-oxopentanoate + CO2 + NADH + H+ (R10052, EC 1.1.1.85). Catalysed by 3-isopropylmalate dehydrogenase: leuB.
  L-Aspartate <=> Oxaloacetate. L-Aspartate + 2-Oxoglutarate <=> Oxaloacetate + L-Glutamate (R00355, EC 2.6.1.1). Catalysed by aspartate aminotransferase: NM96_09765.
  L-Glutamate => L-Glutamine. ATP + L-Glutamate + Ammonia <=> ADP + Orthophosphate + L-Glutamine (R00253, EC 6.3.1.2). Catalysed by glutamine synthetase: glnA (NM96_08195).
  Glycine <=> L-Serine. 5,10-Methylenetetrahydrofolate + Glycine + H2O <=> Tetrahydrofolate + L-Serine (R00945, EC 2.1.2.1). Catalysed by glycine hydroxymethyltransferase: glyA (NM96_06175).
  L-Serine => Pyruvate. L-Serine <=> Pyruvate + Ammonia (R00220, EC 4.3.1.17, 4.3.1.19). Catalysed by L-serine dehydratase: NM96_10610; threonine dehydratase: ilvA.
  2-Oxoglutarate <=> L-Glutamate. L-Alanine + 2-Oxoglutarate <=> Pyruvate + L-Glutamate (R00258, EC 2.6.1.2). Catalysed by alanine-synthesizing transaminase: NM96_03150.
  (S)-1-Pyrroline-5-carboxylate => L-Proline. L-Proline + NAD+ <=> (S)-1-Pyrroline-5-carboxylate + NADH + H+ (R01248, EC 1.5.1.2). Catalysed by pyrroline-5-carboxylate reductase: NM96_11915.
  O-Phospho-L-serine => L-Cysteine. O-Phospho-L-serine + Hydrogen sulfide <=> L-Cysteine + Orthophosphate (R07274, EC 2.5.1.47). Catalysed by cysteine synthase: cysK.
  L-Histidinol => L-Histidine. L-Histidinol + 2 NAD+ + H2O <=> L-Histidine + 2 NADH + 2 H+ (R01158, EC 1.1.1.23). Catalysed by histidinol dehydrogenase: hisD.
  L-Leucine <=> 4-Methyl-2-oxopentanoate. L-Leucine + 2-Oxoglutarate <=> 4-Methyl-2-oxopentanoate + L-Glutamate (R01090, EC 2.6.1.42). Catalysed by branched-chain amino acid aminotransferase: NM96_00485.

The pathway described above: Biosynthesis of amino acids - Neisseria mucosa ATCC 19696
KEGG pathway nmj01230
Class: Pathway map

[Modules complete in this genome]
  Valine/isoleucine biosynthesis, pyruvate => valine / 2-oxobutanoate => isoleucine (M00019)
  Cysteine biosynthesis, serine => cysteine (M00021)
  Shikimate pathway, phosphoenolpyruvate + erythrose-4P => chorismate (M00022)
  Tryptophan biosynthesis, chorismate => tryptophan (M00023)
  Phenylalanine biosynthesis, chorismate => phenylpyruvate => phenylalanine (M00024)
  Tyrosine biosynthesis, chorismate => HPP => tyrosine (M00025)
  Histidine biosynthesis, PRPP => histidine (M00026)
  Ornithine biosynthesis, glutamate => ornithine (M00028)
  Citrate cycle, first carbon oxidation, oxaloacetate => 2-oxoglutarate (M00010)
  Glycolysis, core module involving three-carbon compounds (M00002)
  PRPP biosynthesis, ribose-5P => PRPP (M00005)
  Pentose phosphate pathway, non-oxidative phase, fructose-6P => ribose-5P (M00007)
  Proline biosynthesis, glutamate => proline (M00015)
  Lysine biosynthesis, succinyl-DAP pathway, aspartate => lysine (M00016)
  Threonine biosynthesis, aspartate => homoserine => threonine (M00018)
  Isoleucine biosynthesis, threonine => 2-oxobutanoate => isoleucine (M00570)
  Leucine biosynthesis, 2-oxoisovalerate => 2-oxoisocaproate (M00432)
  Arginine biosynthesis, ornithine => arginine (M00844)
